One subsystem of E. coli iJR904 (bioasp/meneco-pp), a genome-scale metabolic model of an organism or community that the file does not name: 9 reactions.
The model file names no subsystems; reactions are grouped by the subsystem or pathway that their identifiers have in BiGG, VMH, KEGG or MetaCyc, so a group may be only a fragment of its pathway.

- N-Methyltryptophan + H2O + O2 => trp-L + Hydrogen peroxide + Formaldehyde in the cytosol. N-methyltryptophan oxidase (EC 1.5.3.2), no gene assigned.
- 3-Phospho-D-glycerate + NAD+ => H+ + 3-Phosphohydroxypyruvate + NADH in the cytosol. Phosphoglycerate dehydrogenase (EC 1.1.1.95), no gene assigned.
- 3-Phosphohydroxypyruvate + glu-L => 2-Oxoglutarate + pser-L in the cytosol. Phosphoserine transaminase (EC 2.6.1.52), no gene assigned.
- H2O + pser-L => ser-L + Phosphate in the cytosol. Phosphoserine phosphatase (L-serine) (EC 3.1.3.3), no gene assigned.
- NADP+ + ser-L <=> H+ + NADPH + 2-Aminomalonate semialdehyde in the cytosol. L-serine dehydrogenase (EC 1.1.1.276), no gene assigned.
- H2O + pser-L => Phosphate + ser-L in the periplasm. Phospho-L-serine phosphatase (periplasmic) (EC 3.1.3.3), no gene assigned.
- H2O + O2 + Sarcosine C3H7NO2 => Hydrogen peroxide + Formaldehyde + Glycine in the cytosol. Sarcosine oxidase (EC 1.5.3.1), no gene assigned.
- ser-D => Pyruvate + Ammonium in the cytosol. D-serine deaminase (EC 4.3.1.18), no gene assigned.
- NAD+ + thr-L => L-2-Amino-3-oxobutanoate + H+ + NADH in the cytosol. L-threonine dehydrogenase (EC 1.1.1.103), no gene assigned.

Subsystem: Glycine and Serine Metabolism